Ether lipid metabolism in Streptomyces violaceusniger Tu 4113
Subsystem of Path2Models BMID000000140277, a genome-scale metabolic model of Streptomyces violaceusniger Tu 4113. It holds 2 reactions and 2 genes.
The model assigns no subsystems; reactions are grouped by the KEGG pathway of their KEGG reaction, so a group may be only a fragment of its pathway. Arrows are two-way because the pipeline did not curate directions.

reaction | equation | compartment | EC | gene rule | PMID
MNXR17265_i: Plasmenylethanolamine ethanolamine phosphohydrolase | H(+) + phosphoethanolamine + 1-O-(alk-1-enyl)-2-O-acylglycerol <-> 1-(alk-1-enyl)-2-acyl-sn-glycero-3-phosphoethanolamine + H2O | intracellular | 3.1.4.3 | Strvi_5029 or Strvi_8166 | -
MNXR17268_i: R07384 | H(+) + 1-(alk-1-enyl)-2-acyl-sn-glycero-3-phosphoethanolamine + CMP <-> 1-O-(alk-1-enyl)-2-O-acylglycerol + CDP-ethanolamine(1-) | intracellular | 2.7.8.1 | Strvi_5029 or Strvi_8166 | -